Degradation of aromatic compounds - Pseudomonas sp. UW4
KEGG pathway ppuu01220
Organism: Pseudomonas sp. UW4 (Prokaryotes > Bacteria > other Gammaproteobacteria > Pseudomonas)
Projected from a reference pathway through KEGG orthologs, so not all of it need apply to this organism.
Class: Pathway map

Benzoate degradation, benzoate => catechol / methylbenzoate => methylcatechol (module M00551, complete in this genome)
1) Benzoate => (1R,6S)-1,6-Dihydroxycyclohexa-2,4-diene-1-carboxylate. Benzoate + NADH + H+ + Oxygen <=> (1R,6S)-1,6-Dihydroxycyclohexa-2,4-diene-1-carboxylate + NAD+ (R05621, EC 1.14.12.10). Catalysed by benzoate/toluate 1,2-dioxygenase subunit alpha: benA (PputUW4_03257); benzoate/toluate 1,2-dioxygenase subunit beta: benB (PputUW4_03256); benzoate/toluate 1,2-dioxygenase reductase component: benC (PputUW4_03255).
2) (1R,6S)-1,6-Dihydroxycyclohexa-2,4-diene-1-carboxylate => Catechol. (1R,6S)-1,6-Dihydroxycyclohexa-2,4-diene-1-carboxylate + NAD+ <=> Catechol + NADH + CO2 + H+ (R00813, EC 1.3.1.25). Catalysed by dihydroxycyclohexadiene carboxylate dehydrogenase: xylL (PputUW4_03254).
3) New starting compound: Toluate => cis-1,2-Dihydroxy-4-methylcyclohexa-3,5-diene-1-carboxylate. Toluate + Oxygen + NADH + H+ <=> cis-1,2-Dihydroxy-4-methylcyclohexa-3,5-diene-1-carboxylate + NAD+ (R05290, EC 1.14.12.-). Catalysed by benzoate/toluate 1,2-dioxygenase subunit alpha: benA; benzoate/toluate 1,2-dioxygenase subunit beta: benB; benzoate/toluate 1,2-dioxygenase reductase component: benC.
4) cis-1,2-Dihydroxy-4-methylcyclohexa-3,5-diene-1-carboxylate => 4-Methylcatechol. cis-1,2-Dihydroxy-4-methylcyclohexa-3,5-diene-1-carboxylate + NAD+ <=> 4-Methylcatechol + CO2 + NADH + H+ (R05292, EC 1.3.1.67). Catalysed by dihydroxycyclohexadiene carboxylate dehydrogenase: xylL.
5) New starting compound: o-Toluate => 1,2-Dihydroxy-6-methylcyclohexa-3,5-dienecarboxylate. o-Toluate + Oxygen + NADH + H+ <=> 1,2-Dihydroxy-6-methylcyclohexa-3,5-dienecarboxylate + NAD+ (R05428, EC 1.14.12.-). Catalysed by benzoate/toluate 1,2-dioxygenase subunit alpha: benA; benzoate/toluate 1,2-dioxygenase subunit beta: benB; benzoate/toluate 1,2-dioxygenase reductase component: benC.
6) 1,2-Dihydroxy-6-methylcyclohexa-3,5-dienecarboxylate => 2,3-Dihydroxytoluene. 1,2-Dihydroxy-6-methylcyclohexa-3,5-dienecarboxylate + NAD+ <=> 2,3-Dihydroxytoluene + NADH + CO2 + H+ (R05314, EC 1.3.1.68). Catalysed by dihydroxycyclohexadiene carboxylate dehydrogenase: xylL.
7) New starting compound: m-Methylbenzoate => 1,6-Dihydroxy-5-methylcyclohexa-2,4-dienecarboxylate. m-Methylbenzoate + NADH + Oxygen + H+ <=> 1,6-Dihydroxy-5-methylcyclohexa-2,4-dienecarboxylate + NAD+ (R05665, EC 1.14.12.-). Catalysed by benzoate/toluate 1,2-dioxygenase subunit alpha: benA; benzoate/toluate 1,2-dioxygenase subunit beta: benB; benzoate/toluate 1,2-dioxygenase reductase component: benC.
8) 1,6-Dihydroxy-5-methylcyclohexa-2,4-dienecarboxylate => 2,3-Dihydroxytoluene. 1,6-Dihydroxy-5-methylcyclohexa-2,4-dienecarboxylate + NAD+ <=> 2,3-Dihydroxytoluene + CO2 + NADH + H+ (R05309, EC 1.3.1.-). Catalysed by dihydroxycyclohexadiene carboxylate dehydrogenase: xylL.

Catechol ortho-cleavage, catechol => 3-oxoadipate (module M00568, complete in this genome)
1) Catechol => cis,cis-Muconate. Catechol + Oxygen <=> cis,cis-Muconate (R00817, EC 1.13.11.1). Catalysed by catechol 1,2-dioxygenase: catA (PputUW4_03259).
2) cis,cis-Muconate <=> (S)-5-Oxo-2,5-dihydrofuran-2-acetate (R06989, EC 5.5.1.1). Catalysed by muconate cycloisomerase: catB (PputUW4_03261).
3) (S)-5-Oxo-2,5-dihydrofuran-2-acetate <=> 2-Oxo-2,3-dihydrofuran-5-acetate (R06990, EC 5.3.3.4). Catalysed by muconolactone D-isomerase: catC (PputUW4_03260).
4) 2-Oxo-2,3-dihydrofuran-5-acetate => 3-Oxoadipate. 2-Oxo-2,3-dihydrofuran-5-acetate + H2O <=> 3-Oxoadipate (R02991, EC 3.1.1.24). Catalysed by 3-oxoadipate enol-lactonase: pcaD1 (PputUW4_01207), PputUW4_03981.

Catechol meta-cleavage, catechol => acetyl-CoA / 4-methylcatechol => propanoyl-CoA (module M00569, partly present)
1) Catechol => 2-Hydroxymuconate semialdehyde. Reaction R00816. No gene is listed for this step.
2) 2-Hydroxymuconate semialdehyde => 2-Hydroxymuconate. Reaction R02762. No gene is listed for this step.
3) 2-Hydroxymuconate <=> gamma-Oxalocrotonate (R03966, EC 5.3.2.6). Catalysed by 4-oxalocrotonate tautomerase: dmpI (PputUW4_00243).
4) gamma-Oxalocrotonate => 2-Hydroxy-2,4-pentadienoate. Reaction R02602. No gene is listed for this step.
5) 2-Hydroxy-2,4-pentadienoate => 4-Hydroxy-2-oxopentanoate. 2-Hydroxy-2,4-pentadienoate + H2O <=> 4-Hydroxy-2-oxopentanoate (R02601, EC 4.2.1.80). Catalysed by 2-oxopent-4-enoate/cis-2-oxohex-4-enoate hydratase: mhpD (PputUW4_01660).
6) 4-Hydroxy-2-oxopentanoate => Pyruvate + Acetaldehyde. Acetaldehyde + Pyruvate <=> 4-Hydroxy-2-oxopentanoate (R00750, EC 4.1.3.39). Catalysed by 4-hydroxy-2-oxovalerate/4-hydroxy-2-oxohexanoate aldolase: mhpE (PputUW4_01662).
7) Acetaldehyde => Acetyl-CoA. Acetaldehyde + CoA + NAD+ <=> Acetyl-CoA + NADH + H+ (R00228, EC 1.2.1.10). Catalysed by acetaldehyde/propanal dehydrogenase: mhpF (PputUW4_01661).
8) New starting compound: 4-Methylcatechol => 2-Hydroxy-5-methyl-cis,cis-muconic semialdehyde. Reaction R05295. No gene is listed for this step.
9) 2-Hydroxy-5-methyl-cis,cis-muconic semialdehyde => 2-Hydroxy-5-methyl-cis,cis-muconate. Reaction R05353. No gene is listed for this step.
10) 2-Hydroxy-5-methyl-cis,cis-muconate <=> 2-Oxo-5-methyl-cis-muconate (R05389, EC 5.3.2.6). Catalysed by 4-oxalocrotonate tautomerase: dmpI.
11) 2-Oxo-5-methyl-cis-muconate => 2-Hydroxy-cis-hex-2,4-dienoate. Reaction R05374. No gene is listed for this step.
12) 2-Hydroxy-cis-hex-2,4-dienoate => 4-Hydroxy-2-oxohexanoic acid. 2-Hydroxy-cis-hex-2,4-dienoate + H2O <=> 4-Hydroxy-2-oxohexanoic acid (R05864, EC 4.2.1.132). Catalysed by 2-oxopent-4-enoate/cis-2-oxohex-4-enoate hydratase: mhpD.
13) 4-Hydroxy-2-oxohexanoic acid => Pyruvate + Propanal. Propanal + Pyruvate <=> 4-Hydroxy-2-oxohexanoic acid (R05298, EC 4.1.3.43). Catalysed by 4-hydroxy-2-oxovalerate/4-hydroxy-2-oxohexanoate aldolase: mhpE.
14) Propanal => Propanoyl-CoA. Propanal + NAD+ + CoA <=> Propanoyl-CoA + NADH + H+ (R09097, EC 1.2.1.87). Catalysed by acetaldehyde/propanal dehydrogenase: mhpF.

Further reactions
trans-Cinnamate => cis-3-(3-Carboxyethenyl)-3,5-cyclohexadiene-1,2-diol. trans-Cinnamate + Oxygen + NADH + H+ <=> cis-3-(3-Carboxyethenyl)-3,5-cyclohexadiene-1,2-diol + NAD+ (R06783, EC 1.14.12.19). Catalysed by 3-phenylpropionate/trans-cinnamate dioxygenase ferredoxin component: PputUW4_00898.
trans-3-Hydroxycinnamate => trans-2,3-Dihydroxycinnamate. trans-3-Hydroxycinnamate + Oxygen + NADH + H+ <=> trans-2,3-Dihydroxycinnamate + H2O + NAD+ (R06787, EC 1.14.13.127). Catalysed by 3-(3-hydroxy-phenyl)propionate hydroxylase: mhpA (PputUW4_02144).
E-Phenylitaconyl-CoA => (2S)-[(R)-Hydroxy(phenyl)methyl]succinyl-CoA. E-Phenylitaconyl-CoA + H2O <=> (2S)-[(R)-Hydroxy(phenyl)methyl]succinyl-CoA (R05599, EC 4.2.1.180). Catalysed by (E)-benzylidenesuccinyl-CoA hydratase: PputUW4_02070.
5-Carboxymethyl-2-hydroxymuconate <=> 5-Carboxy-2-oxohept-3-enedioate (R04379, EC 5.3.3.10). Catalysed by 5-carboxymethyl-2-hydroxymuconate isomerase: PputUW4_01292.
4-Methylcatechol => 3-Methyl-cis,cis-hexadienedioate. 4-Methylcatechol + Oxygen <=> 3-Methyl-cis,cis-hexadienedioate (R05299, EC 1.13.11.1). Catalysed by catechol 1,2-dioxygenase: catA.
3-Methyl-cis,cis-hexadienedioate <=> 3-Methylmuconolactone (R09229, EC 5.5.1.1). Catalysed by muconate cycloisomerase: catB.
Toluate => cis-1,2-Dihydroxy-4-methylcyclohexa-3,5-diene-1-carboxylate. Toluate + Oxygen + NADPH + H+ <=> cis-1,2-Dihydroxy-4-methylcyclohexa-3,5-diene-1-carboxylate + NADP+ (R05291, EC 1.14.12.-). Catalysed by benzoate/toluate 1,2-dioxygenase subunit alpha: benA; benzoate/toluate 1,2-dioxygenase subunit beta: benB; benzoate/toluate 1,2-dioxygenase reductase component: benC.
cis-1,2-Dihydroxy-4-methylcyclohexa-3,5-diene-1-carboxylate => 4-Methylcatechol. cis-1,2-Dihydroxy-4-methylcyclohexa-3,5-diene-1-carboxylate + NADP+ <=> 4-Methylcatechol + CO2 + NADPH + H+ (R05293, EC 1.3.1.67). Catalysed by dihydroxycyclohexadiene carboxylate dehydrogenase: xylL.
3,4-Dihydroxybenzoate => 3-Carboxy-cis,cis-muconate. 3,4-Dihydroxybenzoate + Oxygen <=> 3-Carboxy-cis,cis-muconate (R01631, EC 1.13.11.3). Catalysed by protocatechuate 3,4-dioxygenase, alpha subunit: pcaG (PputUW4_01205); protocatechuate 3,4-dioxygenase, beta subunit: pcaH (PputUW4_01204).
3-Carboxy-cis,cis-muconate => 2-Carboxy-2,5-dihydro-5-oxofuran-2-acetate. 2-Carboxy-2,5-dihydro-5-oxofuran-2-acetate <=> 3-Carboxy-cis,cis-muconate (R03307, EC 5.5.1.2). Catalysed by 3-carboxy-cis,cis-muconate cycloisomerase: pcaB1 (PputUW4_01206), pcaB2 (PputUW4_02986).
2-Carboxy-2,5-dihydro-5-oxofuran-2-acetate => 2-Oxo-2,3-dihydrofuran-5-acetate. 2-Carboxy-2,5-dihydro-5-oxofuran-2-acetate <=> 2-Oxo-2,3-dihydrofuran-5-acetate + CO2 (R03470, EC 4.1.1.44). Catalysed by 4-carboxymuconolactone decarboxylase: PputUW4_00757, pcaC1 (PputUW4_01208), PputUW4_02266, pcaC2 (PputUW4_03200).
4-Hydroxybenzoate => 3,4-Dihydroxybenzoate. 4-Hydroxybenzoate + Oxygen + NADPH + H+ <=> 3,4-Dihydroxybenzoate + NADP+ + H2O (R01298, EC 1.14.13.2). Catalysed by p-hydroxybenzoate 3-monooxygenase: pobA (PputUW4_04363).
Benzoate => (1R,6S)-1,6-Dihydroxycyclohexa-2,4-diene-1-carboxylate. Benzoate + NADPH + H+ + Oxygen <=> (1R,6S)-1,6-Dihydroxycyclohexa-2,4-diene-1-carboxylate + NADP+ (R05622, EC 1.14.12.10). Catalysed by benzoate/toluate 1,2-dioxygenase subunit alpha: benA; benzoate/toluate 1,2-dioxygenase subunit beta: benB; benzoate/toluate 1,2-dioxygenase reductase component: benC.
Phenol => 4-Hydroxybenzoate. 4-Hydroxybenzoate <=> Phenol + CO2 (R01238, EC 4.1.1.61). Catalysed by flavin prenyltransferase: PputUW4_04797.
epsilon-Caprolactone => 6-Hydroxyhexanoic acid. epsilon-Caprolactone + H2O <=> 6-Hydroxyhexanoic acid (R03751, EC 3.1.1.17). Catalysed by gluconolactonase: PputUW4_03011.
3,4-Dihydroxy-9,10-secoandrosta-1,3,5(10)-triene-9,17-dione => 3-Hydroxy-5,9,17-trioxo-4,5:9,10-disecoandrosta-1(10),2-dien-4-oate. 3,4-Dihydroxy-9,10-secoandrosta-1,3,5(10)-triene-9,17-dione + Oxygen <=> 3-Hydroxy-5,9,17-trioxo-4,5:9,10-disecoandrosta-1(10),2-dien-4-oate (R04597, EC 1.13.11.25). Catalysed by 3,4-dihydroxy-9,10-secoandrosta-1,3,5(10)-triene-9,17-dione 4,5-dioxygenase: PputUW4_01687.
3-Hydroxy-5,9,17-trioxo-4,5:9,10-disecoandrosta-1(10),2-dien-4-oate => 3-[(3aS,4S,7aS)-7a-Methyl-1,5-dioxo-octahydro-1H-inden-4-yl]propanoate. 3-Hydroxy-5,9,17-trioxo-4,5:9,10-disecoandrosta-1(10),2-dien-4-oate + H2O <=> 3-[(3aS,4S,7aS)-7a-Methyl-1,5-dioxo-octahydro-1H-inden-4-yl]propanoate + (2Z,4Z)-2-Hydroxyhexa-2,4-dienoate (R09883, EC 3.7.1.17). Catalysed by 4,5:9,10-diseco-3-hydroxy-5,9,17-trioxoandrosta-1(10),2-diene-4-oate hydrolase: mhpC (PputUW4_01659).
2-Chloromaleylacetate => 2-Maleylacetate. 2-Chloromaleylacetate + NADH <=> 2-Maleylacetate + NAD+ + Cl- (R05355, EC 1.3.1.32). Catalysed by maleylacetate reductase: tftE (PputUW4_02735).
3-(3-Hydroxyphenyl)propanoic acid => 3-(2,3-Dihydroxyphenyl)propanoate. 3-(3-Hydroxyphenyl)propanoic acid + Oxygen + NADH + H+ <=> 3-(2,3-Dihydroxyphenyl)propanoate + H2O + NAD+ (R06786, EC 1.14.13.127). Catalysed by 3-(3-hydroxy-phenyl)propionate hydroxylase: mhpA.
Phenylpropanoate => cis-3-(Carboxy-ethyl)-3,5-cyclo-hexadiene-1,2-diol. Phenylpropanoate + Oxygen + NADH + H+ <=> cis-3-(Carboxy-ethyl)-3,5-cyclo-hexadiene-1,2-diol + NAD+ (R06782, EC 1.14.12.19). Catalysed by 3-phenylpropionate/trans-cinnamate dioxygenase ferredoxin component: PputUW4_00898.
1-Hydroxymethylnaphthalene => 1-Naphthaldehyde. 1-Hydroxymethylnaphthalene + NAD+ <=> 1-Naphthaldehyde + NADH + H+ (R06917, EC 1.1.1.1). Catalysed by S-(hydroxymethyl)glutathione dehydrogenase / alcohol dehydrogenase: PputUW4_01112, PputUW4_02083.
(2-Naphthyl)methanol => 2-Naphthaldehyde. (2-Naphthyl)methanol + NAD+ <=> 2-Naphthaldehyde + NADH + H+ (R06927, EC 1.1.1.1). Catalysed by S-(hydroxymethyl)glutathione dehydrogenase / alcohol dehydrogenase: PputUW4_01112, PputUW4_02083.
2-Bromomaleylacetate => 2-Maleylacetate. 2-Bromomaleylacetate + NADH + H+ <=> 2-Maleylacetate + NAD+ + Bromide (R07781, EC 1.3.1.32). Catalysed by maleylacetate reductase: tftE.
2-Fluorobenzoate => 6-Fluorocyclohexadiene-cis,cis-1,2-diol-1-carboxylate. 2-Fluorobenzoate + NADH + H+ + Oxygen <=> 6-Fluorocyclohexadiene-cis,cis-1,2-diol-1-carboxylate + NAD+ (R08101, EC 1.14.12.10). Catalysed by benzoate/toluate 1,2-dioxygenase subunit alpha: benA; benzoate/toluate 1,2-dioxygenase subunit beta: benB; benzoate/toluate 1,2-dioxygenase reductase component: benC.
3-Fluorobenzoate => 5-Fluorocyclohexadiene-cis,cis-1,2-diol-1-carboxylate. 3-Fluorobenzoate + NADH + H+ + Oxygen <=> 5-Fluorocyclohexadiene-cis,cis-1,2-diol-1-carboxylate + NAD+ (R08109, EC 1.14.12.10). Catalysed by benzoate/toluate 1,2-dioxygenase subunit alpha: benA; benzoate/toluate 1,2-dioxygenase subunit beta: benB; benzoate/toluate 1,2-dioxygenase reductase component: benC.
5-Fluorocyclohexadiene-cis,cis-1,2-diol-1-carboxylate => 4-Fluorocatechol. 5-Fluorocyclohexadiene-cis,cis-1,2-diol-1-carboxylate + NAD+ <=> 4-Fluorocatechol + NADH + CO2 + H+ (R08112, EC 1.3.1.25). Catalysed by dihydroxycyclohexadiene carboxylate dehydrogenase: xylL.
4-Fluorobenzoate => 4-Fluorocyclohexadiene-cis,cis-1,2-diol-1-carboxylate. 4-Fluorobenzoate + NADH + H+ + Oxygen <=> 4-Fluorocyclohexadiene-cis,cis-1,2-diol-1-carboxylate + NAD+ (R08110, EC 1.14.12.10). Catalysed by benzoate/toluate 1,2-dioxygenase subunit alpha: benA; benzoate/toluate 1,2-dioxygenase subunit beta: benB; benzoate/toluate 1,2-dioxygenase reductase component: benC.
4-Fluorocyclohexadiene-cis,cis-1,2-diol-1-carboxylate => 4-Fluorocatechol. 4-Fluorocyclohexadiene-cis,cis-1,2-diol-1-carboxylate + NAD+ <=> 4-Fluorocatechol + NADH + CO2 + H+ (R08113, EC 1.3.1.25). Catalysed by dihydroxycyclohexadiene carboxylate dehydrogenase: xylL.

Modules complete in this genome
Benzoate degradation, benzoate => catechol / methylbenzoate => methylcatechol (M00551)
Catechol ortho-cleavage, catechol => 3-oxoadipate (M00568)
